iCTH775 (maranasgroup/iCTH669): Purine metabolism
Organism: an organism or community that the file does not name
6 reactions and 8 genes.
The model file names no subsystems; reactions are grouped by the subsystem or pathway that their identifiers have in BiGG, VMH, KEGG or MetaCyc, so a group may be only a fragment of its pathway.

reaction | equation | compartment | EC | gene rule | PMID
AMP phosphoribohydrolase | Adenine_c + ribose 5 phosphate c → AMP_c + H2O_c | cytosol | 3.2.2.4 | GenBank_adenine_phosphoribosyltransferase | -
Guanine deaminase | Guanine_c + H2O_c + H plus c ⇌ NH3_c + xanthine | cytosol | 3.5.4.3 | GenBank_CMP_dCMP_deaminase_zinc__binding_protein_2515 | -
ATP:IDP phosphotransferase, mitochondria | ATP_c + IDP_c → ADP_c + ITP_c | cytosol | 2.7.4.6 | GenBank_Nucleoside__diphosphate_kinase | -
1-(5-phospho-D-ribosyl)-5-amino-4-imidazolecarboxylate carboxy-lyase | AIR_c + CO2_c → 5 Phosphoribosyl 4 carboxy 5 aminoimidazole c + H plus c | cytosol | 4.1.1.21 | CLO1313_RS09365_CDS_1 or CLO1313_RS05140_CDS_1 | -
Adenine phosphoribosyltransferase | AICAR_c + H plus c + PPi_c ⇌ 5-Amino-4-imidazolecarboxyamide + 5-Phospho-alpha-D-ribose 1-diphosphate | cytosol | 2.4.2.7 | CLO1313_RS04660_CDS_1 or CLO1313_RS04650_CDS_1 | -
GMP:diphosphate 5-phospho-alpha-D-ribosyltransferase | Guanine_c + 5-Phospho-alpha-D-ribose 1-diphosphate → GMP_c + H plus c + PPi_c | cytosol | 2.4.2.7, 2.4.2.8, 2.4.2.22 | CLO1313_RS14875_CDS_1 or CLO1313_RS04650_CDS_1 | -